Peptidoglycan biosynthesis in [Clostridium] sp. 28 17 & CAG:470 (metagenomic species pangenome msp_0856)
Subsystem of Gut microbiome atlas model msp_0856, a genome-scale metabolic model of [Clostridium] sp. 28 17 & CAG:470 (metagenomic species pangenome msp_0856). It holds 10 reactions.
The model file names no subsystems; reactions are grouped by the subsystem or pathway that their identifiers have in BiGG, VMH, KEGG or MetaCyc, so a group may be only a fragment of its pathway.

reaction | equation | compartment | EC | gene rule | PMID
UDP-N-acetylmuramoyl-L-alanyl-D-glutamyl-L-lysine:alanyl-D-alanine | ATP + Ala-Ala + UDP-N-acetylmuramoyl-L-alanyl-D-glutamyl-L-lysine -> ADP + Phosphate + H+ + UDP-N-acetylmuramoyl-L-alanyl-D-glutamyl-L-lysyl-D-alanyl-D-alanine | cytosol | 6.3.2.10 | - | -
UDP-N-acetylmuramoyl-L-alanyl-D-glutamyl-L-lysine:alanyl-D-alanine | ATP + Ala-Ala + UDP-N-acetylmuramoyl-L-alanyl-gamma-D-glutamyl-L-lysine -> ADP + Phosphate + H+ + UDPMurAc(oyl-L-Ala-D-gamma-Glu-L-Lys-D-Ala-D-Ala) | cytosol | 6.3.2.10 | - | -
UDPMurAc(oyl-L-Ala-D-gamma-Glu-L-Lys-D-Ala-D-Ala):undecaprenyl- | Undecaprenylphosphate + UDPMurAc(oyl-L-Ala-D-gamma-Glu-L-Lys-D-Ala-D-Ala) <-> UMP + MurAc(oyl-L-Ala-D-gamma-Glu-L-Lys-D-Ala-D-Ala)-diphospho- undecaprenol | cytosol | 2.7.8.13 | - | -
UDPMurAc(oyl-L-Ala-D-gamma-Glu-L-Lys-D-Ala-D-Ala):undecaprenyl- | Undecaprenylphosphate + UDP-N-acetylmuramoyl-L-alanyl-D-glutamyl-6-carboxy-L-lysyl-D-alanyl- D-alanine <-> UMP + Undecaprenyl-diphospho-N-acetylmuramoyl-L-alanyl-D-glutamyl-meso-2-6-diaminopimeloyl-D-alanyl-D-alanine | cytosol | 2.7.8.13 | - | -
UDP-N-acetylglucosamine-N-acetylmuramyl-(pentapeptide)pyrophosphoryl-undecaprenol N-acetylglucosamine transferase | UDP-N-acetylglucosamine + Undecaprenyl-diphospho-N-acetylmuramoyl-L-alanyl-D-glutamyl-meso-2-6-diaminopimeloyl-D-alanyl-D-alanine <-> UDP + Undecaprenyl-diphospho-N-acetylmuramoyl--N-acetylglucosamine-L-ala-D-glu-meso-2-6-diaminopimeloyl-D-ala-D-ala | cytosol | 2.4.1.227 | - | -
UDP-N-acetylglucosamine-N-acetylmuramyl-(pentapeptide)pyrophosphoryl-undecaprenol N-acetylglucosamine transferase | UDP-N-acetylglucosamine + MurAc(oyl-L-Ala-D-gamma-Glu-L-Lys-D-Ala-D-Ala)-diphospho- undecaprenol <-> UDP + Undecaprenyl-diphospho-N-acetylmuramoyl-(N-acetylglucosamine)-L-alanyl-gamma-D-glutamyl-L-lysyl-D-alanyl-D-alanine | cytosol | 2.4.1.227 | - | -
L-alanyl-tRNA:undecaprenyl-diphospho-N-acetylmuramoyl-(N-acetylglucosamine)-L-alanyl-gamma-D-glutamyl-L-lysyl-D-alanyl-D-alanine N6-alanyltransferase | Undecaprenyl-diphospho-N-acetylmuramoyl-(N-acetylglucosamine)-L-alanyl-gamma-D-glutamyl-L-lysyl-D-alanyl-D-alanine + L-Alanyl-tRNA <-> tRNA(Ala) + Undecaprenyl-diphospho-N-acetylmuramoyl-(N-acetylglucosamine)-L-alanyl-gamma-D-glutamyl-L-lysyl-(L-alanyl)-D-alanyl-D-alanine | cytosol | 2.3.2.10 | - | -
ATP:undecaprenol phosphotransferase | ATP + Undecaprenol -> ADP + Undecaprenylphosphate | cytosol | 2.7.1.66 | - | -
Undecaprenyl-diphosphate phosphohydrolase | H2O + Bactoprenyl diphosphate -> Phosphate + H+ + Undecaprenylphosphate | cytosol | 3.6.1.27 | - | -
glycyl-tRNA:undecaprenyl-diphospho-N-acetylmuramoyl-(N-acetylglucosamine)-L-alanyl-D-isoglutaminyl-L-lysyl-D-alanyl-D-alanine N6-glycyltransferase | Undecaprenyl-diphospho-N-acetylmuramoyl-(N-acetylglucosamine)-L-alanyl-D-isoglutaminyl-L-lysyl-D-alanyl-D-alanine + Glycyl-tRNA(Gly) <-> tRNA(Gly) + Und-PP-MurNAc-(GlcNAc)-L-Ala-D-isoglutaminyl-L-Lys-(Gly)-D-Ala-D-Ala | cytosol | 2.3.2.- | - | -